NAD(P)/NADPH interconversion in Isoalcanivorax pacificus
Subsystem of Alcanivorax-pacificus (paromita98/RECONSTRUCTION-OF-GENOME-SCALE-METABOLIC-MODEL), a genome-scale metabolic model of Isoalcanivorax pacificus. It holds 20 reactions and 10 genes.

1. ATP:NAD+ 2'-phosphotransferase (rxn00077_c0), EC 2.7.1.23
   ATP + NAD -> H+ + ADP + NADP  (cytosol)
   Genes: NZ_CP004387_1_2278804_2277947

2. ATP:NADH 2'-phosphotransferase (rxn00078_c0), EC 2.7.1.86, 2.7.1.96
   ATP + NADH -> H+ + ADP + NADPH  (cytosol)
   Genes: NZ_CP004387_1_1669570_1670655

3. quinone reductase (rxn05747_c0), EC 7.1.1.2, 1.6.5.3
   H+ + NADH + Menaquinone 7 -> NAD + mql7  (cytosol)
   Genes: NZ_CP004387_1_2672573_2674123 or NZ_CP004387_1_3885509_3886102

4. NADH:ubiquinone oxidoreductase (rxn06108_c0), EC 7.1.1.2, 1.6.5.3
   H+ + NADH + Q -> NAD + QH2  (cytosol)
   Genes: (NZ_CP004387_1_2237000_2235786 and NZ_CP004387_1_2237654_2237043 and NZ_CP004387_1_2238341_2237721 and NZ_CP004387_1_2239140_2238376 and NZ_CP004387_1_2240390_2239161 and NZ_CP004387_1_2241739_2240396) or NZ_CP004387_1_2672573_2674123

5. NADH dehydrogenase (ubiquinone-8 & 3 protons) (periplasm) (rxn08972_c0), EC 7.1.1.2, 1.6.5.3
   5 H+ [cytosol] + NADH [cytosol] + Ubiquinone-8 [cytosol] <-> NAD [cytosol] + 4 H+ [extracellular space] + Ubiquinol-8 [cytosol]
   Genes: NZ_CP004387_1_2672573_2674123

6. dihydronicotinamide adenine dinucleotide-coenzyme Q reductase (rxn08975_c0), EC 7.1.1.2, 1.6.5.3
   H+ + NADH + Ubiquinone-8 -> NAD + Ubiquinol-8  (cytosol)
   Genes: NZ_CP004387_1_2672573_2674123

7. Complex I dehydrogenase (rxn09523_c0), EC 7.1.1.2, 1.6.5.3
   H+ + NADH + Ubiquinone-6 -> NAD + Ubiquinol-6  (cytosol)
   Genes: NZ_CP004387_1_2672573_2674123

8. NAD kinase (GTP) (rxn10056_c0), EC 2.7.1.23
   NAD + GTP -> H+ + NADP + GDP  (cytosol)
   Genes: NZ_CP004387_1_2278804_2277947

9. NAD kinase (dATP) (rxn10057_c0), EC 2.7.1.23
   NAD + dATP -> H+ + NADP + dADP  (cytosol)
   Genes: NZ_CP004387_1_2278804_2277947

10. NAD kinase (dGTP) (rxn10058_c0), EC 2.7.1.23
   NAD + dGTP -> H+ + NADP + dGDP  (cytosol)
   Genes: NZ_CP004387_1_2278804_2277947

11. NAD kinase (dCTP) (rxn10059_c0), EC 2.7.1.23
   NAD + dCTP -> H+ + NADP + dCDP  (cytosol)
   Genes: NZ_CP004387_1_2278804_2277947

12. NAD kinase (dTTP) (rxn10060_c0), EC 2.7.1.23
   NAD + TTP -> H+ + NADP + dTDP  (cytosol)
   Genes: NZ_CP004387_1_2278804_2277947

13. NADH dehydrogenase (menaquinone-7 & 4 protons) (rxn13727_c0), EC 7.1.1.2, 1.6.5.3
   5 H+ [cytosol] + NADH [cytosol] + Menaquinone 7 [cytosol] -> NAD [cytosol] + 4 H+ [extracellular space] + mql7 [cytosol]
   Genes: NZ_CP004387_1_2672573_2674123

14. NADH dehydrogenase (methylmenaquinone-7 & 4 protons) (rxn13729_c0), EC 7.1.1.2, 1.6.5.3
   5 H+ [cytosol] + NADH [cytosol] + methylmenaquinone 7 [cytosol] <-> NAD [cytosol] + 4 H+ [extracellular space] + methymenaquinol 7 [cytosol]
   Genes: NZ_CP004387_1_2672573_2674123

15. NADH dehydrogenase (menaquinone-8 & 0 protons) (rxn08971_c0), EC 7.1.1.2, 1.6.5.3
   H+ + NADH + Menaquinone 8 -> NAD + Menaquinol 8  (cytosol)
   Genes: NZ_CP004387_1_2672573_2674123

16. NADH dehydrogenase (menaquinone-8 & 3 protons) (periplasm) (rxn08973_c0), EC 7.1.1.2, 1.6.5.3
   NAD [cytosol] + 3 H+ [extracellular space] + Menaquinol 8 [cytosol] -> 4 H+ [cytosol] + NADH [cytosol] + Menaquinone 8 [cytosol]
   Genes: NZ_CP004387_1_2672573_2674123

17. NADH dehydrogenase (menaquinone-8 & 2 protons) (rxn10123_c0), EC 7.1.1.2, 1.6.5.3
   3 H+ [cytosol] + NADH [cytosol] + Menaquinone 8 [cytosol] -> NAD [cytosol] + 2 H+ [extracellular space] + Menaquinol 8 [cytosol]
   Genes: NZ_CP004387_1_2672573_2674123

18. NADH dehydrogenase (demethylmenaquinone-8 & 3 protons) (periplasm) (rxn08974_c0), EC 7.1.1.2, 1.6.5.3
   NAD [cytosol] + 3 H+ [extracellular space] + 2-Demethylmenaquinol 8 [cytosol] -> 4 H+ [cytosol] + NADH [cytosol] + 2-Demethylmenaquinone 8 [cytosol]
   Genes: NZ_CP004387_1_2672573_2674123

19. quinone reductase (rxn08976_c0), EC 7.1.1.2, 1.6.5.3
   H+ + NADH + 2-Demethylmenaquinone 8 -> NAD + 2-Demethylmenaquinol 8  (cytosol)
   Genes: NZ_CP004387_1_2672573_2674123 or NZ_CP004387_1_3885509_3886102

20. NADH dehydrogenase (demethylmenaquinone-8 & 2.8 protons) (rxn10124_c0), EC 7.1.1.2, 1.6.5.3
   3.8 H+ [cytosol] + NADH [cytosol] + 2-Demethylmenaquinone 8 [cytosol] -> NAD [cytosol] + 2.8 H+ [extracellular space] + 2-Demethylmenaquinol 8 [cytosol]
   Genes: NZ_CP004387_1_2672573_2674123

Genes: NZ_CP004387_1_2278804_2277947, NZ_CP004387_1_1669570_1670655, NZ_CP004387_1_2672573_2674123, NZ_CP004387_1_3885509_3886102, NZ_CP004387_1_2237000_2235786, NZ_CP004387_1_2237654_2237043, NZ_CP004387_1_2238341_2237721, NZ_CP004387_1_2239140_2238376, NZ_CP004387_1_2240390_2239161, NZ_CP004387_1_2241739_2240396